Kineococcus_radiotolerans_SRS30216_SEED_model (yw595/SEED): Ribitol, Xylitol, Arabitol, Mannitol and Sorbitol utilization
Organism: Kineococcus radiotolerans SRS30216 = ATCC BAA-149
3 reactions and 6 genes.

1. ATP:D-xylulose 5-phosphotransferase, EC 2.7.1.17
   ATP + D-Lyxulose <=> ADP + D-Xylulose5-phosphate  (cytosol)
   Genes: (peg.4668) or (peg.764)

2. D-Glucitol:NAD+ 2-oxidoreductase, EC 1.1.1.14
   NAD + Sorbitol <=> NADH + H+ + D-Fructose  (cytosol)
   Genes: (peg.240) or (peg.2738)

3. D-Mannitol:NAD+ 2-oxidoreductase, EC 1.1.1.11
   NAD + D-Mannitol <=> NADH + H+ + D-Fructose  (cytosol)
   Genes: (peg.2105) or (peg.2606)